One subsystem of SRR9274796.asm1 (Gibbons-Lab/2021_microbiome_course_data), a genome-scale metabolic model of an organism or community that the file does not name: 14 reactions and 15 genes.
The model file names no subsystems; reactions are grouped by the subsystem or pathway that their identifiers have in BiGG, VMH, KEGG or MetaCyc, so a group may be only a fragment of its pathway.

1. Adenylate kinase (Inorganic triphosphate), EC 2.7.4.3
   AMP + Inorganic triphosphate <=> ADP + Diphosphate  (cytosol)
   Genes: k141_40_15

2. Adenylate kinase (Inorganic triphosphate)
   AMP + Inorganic triphosphate <=> ADP + Diphosphate  (cytosol)
   Genes: k141_40_15

3. ADPribose diphosphatase
   ADPribose + H2O => AMP + Alpha-D-Ribose 5-phosphate + 2 H+  (cytosol)
   Genes: k141_54_7

4. NCAIR synthetase and NCAIR mutase
   5-amino-1-(5-phospho-D-ribosyl)imidazole + ATP + Bicarbonate => 5-amino-1-(5-phospho-D-ribosyl)imidazole-4-carboxylate + ADP + H+ + Phosphate  (cytosol)
   Genes: k141_54_150 and k141_54_151

5. Aspartate carbamoyltransferase
   L-Aspartate + Carbamoyl phosphate => N-Carbamoyl-L-aspartate + H+ + Phosphate  (cytosol)
   Genes: k141_39_41

6. ATP pyridoxal 5'-phosphotransferase
   ATP + Pyridoxamine => ADP + Pyridoxamine 5'-phosphate + H+  (cytosol)
   Genes: k141_17_68

7. CTP synthase  NH3, EC 6.3.4.2
   ATP + Ammonium + UTP => ADP + CTP + 2 H+ + Phosphate  (cytosol)
   Genes: k141_57_29

8. Dihydoorotic acid dehydrogenase NAD
   (S)-Dihydroorotate + Nicotinamide adenine dinucleotide => H+ + Nicotinamide adenine dinucleotide - reduced + Orotate  (cytosol)
   Genes: k141_39_36 and k141_39_37

9. Deoxyribokinase
   ATP + Deoxyribose => 2-Deoxy-D-ribose 5-phosphate + ADP + H+  (cytosol)
   Genes: k141_56_11

10. Glutamyl-tRNA synthetase
   ATP + L-Glutamate + TRNA (Glu) => AMP + L-Glutamyl-tRNA(Glu) + Diphosphate  (cytosol)
   Genes: k141_75_2

11. 5-Methylcytosine aminohydrolase, EC 3.5.4.1
   5-Methylcytosine + H2O + H+ => Ammonium + Thymine  (cytosol)
   Genes: k141_10_7 or k141_56_73

12. NAD kinase dTTP
   DTTP + Nicotinamide adenine dinucleotide <=> DTDP + Nicotinamide adenine dinucleotide phosphate + H+  (cytosol)
   Genes: k141_54_67

13. Purine-nucleoside phosphorylase (Inosine)
   Inosine + Phosphate <=> Hypoxanthine + Alpha-D-Ribose 1-phosphate  (cytosol)

14. ITP cytidine 5'-phosphotransferase
   Cytidine + ITP => CMP + IDP + H+  (cytosol)
   Genes: k141_26_27

Genes: k141_40_15, k141_54_7, k141_54_150, k141_54_151, k141_39_41, k141_17_68, k141_57_29, k141_39_36, k141_39_37, k141_56_11, k141_75_2, k141_10_7, k141_56_73, k141_54_67, k141_26_27

Subsystem: Nucleotide Metabolism